AGORA2 Ruminococcaceae nov ERR2221180: Histidine metabolism
Organism: Ruminococcaceae nov ERR2221180
8 reactions and 7 genes.

- ATP + 5-Phospho-alpha-D-ribose 1-diphosphate -> Diphosphate + 1-(5-Phosphoribosyl)-ATP in the cytosol. ATP phosphoribosyltransferase (EC 2.4.2.17), encoded by ERR2221180.contigs.RAST.CDS.1876.
- Water + 1-(5-Phosphoribosyl)-ATP -> proton + Diphosphate + 1-(5-Phosphoribosyl)-AMP in the cytosol. phosphoribosyl-ATP pyrophosphatase (EC 3.6.1.31), encoded by ERR2221180.contigs.RAST.CDS.1874 and ERR2221180.contigs.RAST.CDS.1874.
- Water + 1-(5-Phosphoribosyl)-AMP -> 1-(5-Phosphoribosyl)-5-[(5-phosphoribosylamino)methylideneamino]imidazole-4-carboxamide in the cytosol. phosphoribosyl-AMP cyclohydrolase (EC 3.5.4.19), encoded by ERR2221180.contigs.RAST.CDS.1874 and ERR2221180.contigs.RAST.CDS.1874.
- 1-(5-Phosphoribosyl)-5-[(5-phosphoribosylamino)methylideneamino]imidazole-4-carboxamide <-> 5-[(5-phospho-1-deoxyribulos-1-ylamino)methylideneamino]-1-(5-phosphoribosyl)imidazole-4-carboxamide in the cytosol. 1-(5-phosphoribosyl)-5-[(5-phosphoribosylamino)methylideneamino)imidazole-4-carboxamide isomerase (EC 5.3.1.16), encoded by ERR2221180.contigs.RAST.CDS.1875.
- L-glutamine + 5-[(5-phospho-1-deoxyribulos-1-ylamino)methylideneamino]-1-(5-phosphoribosyl)imidazole-4-carboxamide -> 5-Amino-1-(5-Phospho-D-ribosyl)imidazole-4-carboxamide + D-erythro-1-(Imidazol-4-yl)glycerol 3-phosphate + L-glutamate + proton in the cytosol. Imidazole-glycerol-3-phosphate synthase (EC 2.4.2.-), encoded by ERR2221180.contigs.RAST.CDS.1825 and ERR2221180.contigs.RAST.CDS.1824.
- D-erythro-1-(Imidazol-4-yl)glycerol 3-phosphate -> Water + 3-(Imidazol-4-yl)-2-oxopropyl phosphate in the cytosol. imidazoleglycerol-phosphate dehydratase (EC 4.2.1.19), encoded by ERR2221180.contigs.RAST.CDS.1802.
- L-Histidinol + Nicotinamide adenine dinucleotide <-> proton + L-Histidinal + Nicotinamide adenine dinucleotide - reduced in the cytosol. L-histidinol:NAD+ oxidoreductase, encoded by ERR2221180.contigs.RAST.CDS.1801.
- Water + L-Histidinal + Nicotinamide adenine dinucleotide -> 2 proton + L-histidine + Nicotinamide adenine dinucleotide - reduced in the cytosol. L-histidinal:NAD+ oxidoreductase, encoded by ERR2221180.contigs.RAST.CDS.1801.

Genes: ERR2221180.contigs.RAST.CDS.1876, ERR2221180.contigs.RAST.CDS.1801, ERR2221180.contigs.RAST.CDS.1825, ERR2221180.contigs.RAST.CDS.1824, ERR2221180.contigs.RAST.CDS.1802, ERR2221180.contigs.RAST.CDS.1874, ERR2221180.contigs.RAST.CDS.1875